Pathway: Carbon metabolism - Rickettsia endosymbiont of Cimex lectularius
KEGG pathway rex01200
Organism: Rickettsia endosymbiont of Cimex lectularius (Prokaryotes > Bacteria > Alphaproteobacteria > Rickettsia)
Derived from the reference map by orthology, which does not show that the pathway is active here.
Class: Pathway map

## Citrate cycle (TCA cycle, Krebs cycle) (module M00009, complete in this genome)
1) Acetyl-CoA + Oxaloacetate <=> Citrate. Citrate + CoA <=> Acetyl-CoA + H2O + Oxaloacetate (R00351, EC 2.3.3.1). Catalysed by citrate synthase: LF884_02685.
2) Citrate => Isocitrate. Citrate <=> cis-Aconitate + H2O (R01325, EC 4.2.1.3). Catalysed by aconitate hydratase A / 2-methylisocitrate dehydratase: acnA (LF884_03865). Then: Isocitrate <=> cis-Aconitate + H2O (R01900, EC 4.2.1.3). Catalysed by aconitate hydratase A / 2-methylisocitrate dehydratase: acnA. Alternatively: Citrate <=> Isocitrate (R01324, EC 4.2.1.3). Catalysed by aconitate hydratase A / 2-methylisocitrate dehydratase: acnA.
3) Isocitrate => 2-Oxoglutarate. Isocitrate + NADP+ <=> Oxalosuccinate + NADPH + H+ (R01899, EC 1.1.1.42). Catalysed by isocitrate dehydrogenase: LF884_02630. Then: Oxalosuccinate <=> 2-Oxoglutarate + CO2 (R00268, EC 1.1.1.42). Catalysed by isocitrate dehydrogenase: LF884_02630. Alternatively: Isocitrate + NADP+ <=> 2-Oxoglutarate + CO2 + NADPH + H+ (R00267, EC 1.1.1.42). Catalysed by isocitrate dehydrogenase: LF884_02630.
4) 2-Oxoglutarate + Enzyme N6-(lipoyl)lysine => [Dihydrolipoyllysine-residue succinyltransferase] S-succinyldihydrolipoyllysine. 2-Oxoglutarate + Thiamin diphosphate <=> 3-Carboxy-1-hydroxypropyl-ThPP + CO2 (R00621, EC 1.2.4.2). Catalysed by 2-oxoglutarate dehydrogenase E1 component: LF884_06625. Then: 3-Carboxy-1-hydroxypropyl-ThPP + Enzyme N6-(lipoyl)lysine <=> [Dihydrolipoyllysine-residue succinyltransferase] S-succinyldihydrolipoyllysine + Thiamin diphosphate (R03316, EC 1.2.4.2). Catalysed by 2-oxoglutarate dehydrogenase E1 component: LF884_06625. Alternatively: 2-Oxoglutarate + Enzyme N6-(lipoyl)lysine <=> [Dihydrolipoyllysine-residue succinyltransferase] S-succinyldihydrolipoyllysine + CO2 (R01700, EC 1.2.4.2). Catalysed by 2-oxoglutarate dehydrogenase E1 component: LF884_06625.
5) [Dihydrolipoyllysine-residue succinyltransferase] S-succinyldihydrolipoyllysine => Succinyl-CoA + Enzyme N6-(dihydrolipoyl)lysine. Succinyl-CoA + Enzyme N6-(dihydrolipoyl)lysine <=> CoA + [Dihydrolipoyllysine-residue succinyltransferase] S-succinyldihydrolipoyllysine (R02570, EC 2.3.1.61). Catalysed by 2-oxoglutarate dehydrogenase E2 component (dihydrolipoamide succinyltransferase): odhB (LF884_00365).
6) Enzyme N6-(dihydrolipoyl)lysine => Enzyme N6-(lipoyl)lysine. Enzyme N6-(dihydrolipoyl)lysine + NAD+ <=> Enzyme N6-(lipoyl)lysine + NADH + H+ (R07618, EC 1.8.1.4). Catalysed by dihydrolipoyl dehydrogenase: lpdA (LF884_01665), lpdA (LF884_04740).
7) Succinyl-CoA <=> Succinate. ATP + Succinate + CoA <=> ADP + Orthophosphate + Succinyl-CoA (R00405, EC 6.2.1.5). Catalysed by succinyl-CoA synthetase alpha subunit: sucD (LF884_01330); succinyl-CoA synthetase beta subunit: sucC (LF884_01325).
8) Succinate <=> Fumarate. Quinone + Succinate <=> Hydroquinone + Fumarate (R02164, EC 1.3.5.1). Catalysed by succinate dehydrogenase flavoprotein subunit: sdhA (LF884_00310); succinate dehydrogenase iron-sulfur subunit: LF884_07700; succinate dehydrogenase cytochrome b subunit: sdhC (LF884_00295); succinate dehydrogenase membrane anchor subunit: sdhD (LF884_00300).
9) Fumarate <=> (S)-Malate. (S)-Malate <=> Fumarate + H2O (R01082, EC 4.2.1.2). Catalysed by fumarate hydratase, class II: fumC (LF884_04600).
10) (S)-Malate <=> Oxaloacetate. (S)-Malate + NAD+ <=> Oxaloacetate + NADH + H+ (R00342, EC 1.1.1.37). Catalysed by malate dehydrogenase: mdh (LF884_04960).

## Pentose phosphate pathway, non-oxidative phase, fructose-6P => ribose-5P (module M00007, complete in this genome)
1) D-Fructose 6-phosphate + D-Glyceraldehyde 3-phosphate <=> D-Erythrose 4-phosphate + D-Xylulose 5-phosphate (R01067, EC 2.2.1.1). Catalysed by transketolase: tkt (LF884_03455).
2) D-Erythrose 4-phosphate + D-Fructose 6-phosphate <=> Sedoheptulose 7-phosphate + D-Glyceraldehyde 3-phosphate. Sedoheptulose 7-phosphate + D-Glyceraldehyde 3-phosphate <=> D-Erythrose 4-phosphate + D-Fructose 6-phosphate (R08575, EC 2.2.1.2). Catalysed by transaldolase: fsa (LF884_00090).
3) Sedoheptulose 7-phosphate + D-Glyceraldehyde 3-phosphate <=> D-Ribose 5-phosphate + D-Xylulose 5-phosphate (R01641, EC 2.2.1.1). Catalysed by transketolase: tkt.
4) D-Xylulose 5-phosphate <=> D-Ribulose 5-phosphate. D-Ribulose 5-phosphate <=> D-Xylulose 5-phosphate (R01529, EC 5.1.3.1). Catalysed by ribulose-phosphate 3-epimerase: rpe (LF884_01640).
5) D-Ribulose 5-phosphate <=> D-Ribose 5-phosphate. D-Ribose 5-phosphate <=> D-Ribulose 5-phosphate (R01056, EC 5.3.1.6). Catalysed by ribose 5-phosphate isomerase B: rpiB (LF884_00855).

## CAM (Crassulacean acid metabolism), light (module M00169, complete in this genome)
1) (S)-Malate <=> Pyruvate + CO2. (S)-Malate + NADP+ <=> Pyruvate + CO2 + NADPH + H+ (R00216, EC 1.1.1.40). Catalysed by malate dehydrogenase (oxaloacetate-decarboxylating)(NADP+): LF884_06680.
2) Pyruvate => Phosphoenolpyruvate. ATP + Pyruvate + Orthophosphate <=> AMP + Phosphoenolpyruvate + Diphosphate (R00206, EC 2.7.9.1). Catalysed by pyruvate, orthophosphate dikinase: ppdK (LF884_04780).

## Further reactions
* 3-Hydroxypropionyl-CoA => Propenoyl-CoA. 3-Hydroxypropionyl-CoA <=> Propenoyl-CoA + H2O (R03045, EC 4.2.1.17). Catalysed by 3-hydroxyacyl-CoA dehydrogenase / enoyl-CoA hydratase / 3-hydroxybutyryl-CoA epimerase: LF884_03985.
* Propanoyl-CoA => (S)-Methylmalonyl-CoA. ATP + Propanoyl-CoA + HCO3- <=> ADP + Orthophosphate + (S)-Methylmalonyl-CoA (R01859, EC 6.4.1.3). Catalysed by propionyl-CoA carboxylase alpha subunit: LF884_01620; propionyl-CoA carboxylase beta subunit: LF884_01625.
* Crotonoyl-CoA <=> (S)-3-Hydroxybutanoyl-CoA. (S)-3-Hydroxybutanoyl-CoA <=> Crotonoyl-CoA + H2O (R03026, EC 4.2.1.17). Catalysed by 3-hydroxyacyl-CoA dehydrogenase / enoyl-CoA hydratase / 3-hydroxybutyryl-CoA epimerase: LF884_03985.
* (S)-3-Hydroxybutanoyl-CoA <=> Acetoacetyl-CoA. (S)-3-Hydroxybutanoyl-CoA + NAD+ <=> Acetoacetyl-CoA + NADH + H+ (R01975, EC 1.1.1.35). Catalysed by 3-hydroxyacyl-CoA dehydrogenase / enoyl-CoA hydratase / 3-hydroxybutyryl-CoA epimerase: LF884_03985.
* Acetoacetyl-CoA <=> Acetyl-CoA. 2 Acetyl-CoA <=> CoA + Acetoacetyl-CoA (R00238, EC 2.3.1.9). Catalysed by acetyl-CoA C-acetyltransferase: LF884_01545.
* Acetoacetyl-CoA <=> (R)-3-Hydroxybutanoyl-CoA. (R)-3-Hydroxybutanoyl-CoA + NADP+ <=> Acetoacetyl-CoA + NADPH + H+ (R01977, EC 1.1.1.36). Catalysed by acetoacetyl-CoA reductase: LF884_07240.
* D-Glyceraldehyde 3-phosphate <=> Glycerone phosphate (R01015, EC 5.3.1.1). Catalysed by triosephosphate isomerase (TIM): LF884_06055.
* alpha-D-Glucose 6-phosphate <=> D-Fructose 6-phosphate (R13199, EC 5.3.1.9). Catalysed by glucose-6-phosphate isomerase: LF884_06090.
* Glycine => L-Serine. 5,10-Methylenetetrahydrofolate + Glycine + H2O <=> Tetrahydrofolate + L-Serine (R00945, EC 2.1.2.1). Catalysed by glycine hydroxymethyltransferase: LF884_03460.
* Glycine => Ammonia. Glycine + Tetrahydrofolate + NAD+ <=> 5,10-Methylenetetrahydrofolate + Ammonia + CO2 + NADH + H+ (R01221, EC 1.4.1.27). Catalysed by dihydrolipoyl dehydrogenase: lpdA.
* 10-Formyltetrahydrofolate => 5,10-Methenyltetrahydrofolate. 5,10-Methenyltetrahydrofolate + H2O <=> 10-Formyltetrahydrofolate + H+ (R01655, EC 3.5.4.9). Catalysed by methylenetetrahydrofolate dehydrogenase (NADP+) / methenyltetrahydrofolate cyclohydrolase: LF884_05915.
* 5,10-Methenyltetrahydrofolate => 5,10-Methylenetetrahydrofolate. 5,10-Methylenetetrahydrofolate + NADP+ <=> 5,10-Methenyltetrahydrofolate + NADPH (R01220, EC 1.5.1.5). Catalysed by methylenetetrahydrofolate dehydrogenase (NADP+) / methenyltetrahydrofolate cyclohydrolase: LF884_05915.
* Dihydrolipoylprotein => Lipoylprotein. Dihydrolipoylprotein + NAD+ <=> Lipoylprotein + NADH + H+ (R03815, EC 1.8.1.4). Catalysed by dihydrolipoyl dehydrogenase: lpdA.
* D-Ribose 5-phosphate <=> 5-Phospho-alpha-D-ribose 1-diphosphate. ATP + D-Ribose 5-phosphate <=> AMP + 5-Phospho-alpha-D-ribose 1-diphosphate (R01049, EC 2.7.6.1). Catalysed by ribose-phosphate pyrophosphokinase: LF884_02775.
* (Z)-But-2-ene-1,2,3-tricarboxylate <=> (2S,3R)-3-Hydroxybutane-1,2,3-tricarboxylate. (2S,3R)-3-Hydroxybutane-1,2,3-tricarboxylate <=> (Z)-But-2-ene-1,2,3-tricarboxylate + H2O (R04425, EC 4.2.1.99). Catalysed by aconitate hydratase A / 2-methylisocitrate dehydratase: acnA.
* Pyruvate => Acetyl-CoA. Pyruvate + CoA + NAD+ <=> Acetyl-CoA + CO2 + NADH + H+ (R00209, EC 1.2.1.104). Catalysed by pyruvate dehydrogenase E1 component subunit alpha: pdhA (LF884_01445); pyruvate dehydrogenase E1 component subunit beta: LF884_01450; dihydrolipoyl dehydrogenase: lpdA; pyruvate dehydrogenase E2 component (dihydrolipoyllysine-residue acetyltransferase): LF884_02935.
* 2-Oxoglutarate => Succinyl-CoA. 2-Oxoglutarate + CoA + NAD+ <=> Succinyl-CoA + CO2 + NADH + H+ (R08549, EC 1.2.1.105). Catalysed by 2-oxoglutarate dehydrogenase E1 component: LF884_06625; dihydrolipoyl dehydrogenase: lpdA; 2-oxoglutarate dehydrogenase E2 component (dihydrolipoamide succinyltransferase): odhB.
* alpha-D-Glucose 6-phosphate <=> beta-D-Fructose 6-phosphate (R02740, EC 5.3.1.9). Catalysed by glucose-6-phosphate isomerase: LF884_06090.

## Modules complete in this genome
* Citrate cycle, first carbon oxidation, oxaloacetate => 2-oxoglutarate (M00010)
* Citrate cycle, second carbon oxidation, 2-oxoglutarate => oxaloacetate (M00011)
* PRPP biosynthesis, ribose-5P => PRPP (M00005)
* Pentose phosphate pathway, non-oxidative phase, fructose-6P => ribose-5P (M00007)
* Citrate cycle (TCA cycle, Krebs cycle) (M00009)
* Pyruvate oxidation, pyruvate => acetyl-CoA (M00307)
* CAM (Crassulacean acid metabolism), light (M00169)
